Cardiolipin Biosynthesis CL(8:0/14:0/i-14:0/i-22:0) (SMP0230391)

Organism: Homo sapiens
Category: Metabolite Pathway / Metabolic

Description:
Cardiolipin (CL) is an important component of the inner mitochondrial membrane where it constitutes about 20% of the total lipid composition. It is essential for the optimal function of numerous enzymes that are involved in mitochondrial energy metabolism (Wikipedia). Cardiolipin biosynthesis occurs mainly in the mitochondria, but there also exists an alternative synthesis route for CDP-diacylglycerol that takes place in the endoplasmic reticulum. This second route may supplement this pathway. All membrane-localized enzymes are coloured dark green in the image. First, dihydroxyacetone phosphate (or glycerone phosphate) from glycolysis is used by the cytosolic enzyme glycerol-3-phosphate dehydrogenase [NAD(+)] to synthesize sn-glycerol 3-phosphate. Second, the mitochondrial outer membrane enzyme glycerol-3-phosphate acyltransferase esterifies an acyl-group to the sn-1 position of sn-glycerol 3-phosphate to form 1-acyl-sn-glycerol 3-phosphate (lysophosphatidic acid or LPA). Third, the enzyme 1-acyl-sn-glycerol-3-phosphate acyltransferase converts LPA into phosphatidic acid (PA or 1,2-diacyl-sn-glycerol 3-phosphate) by esterifying an acyl-group to the sn-2 position of the glycerol backbone. PA is then transferred to the inner mitochondrial membrane to continue cardiolipin synthesis. Fourth, magnesium-dependent phosphatidate cytidylyltransferase catalyzes the conversion of PA into CDP-diacylglycerol. Fifth, CDP-diacylglycerol--glycerol-3-phosphate 3-phosphatidyltransferase synthesizes phosphatidylglycerophosphate (PGP). Sixth, phosphatidylglycerophosphatase and protein-tyrosine phosphatase dephosphorylates PGP to form phosphatidylglycerol (PG). Last, cardiolipin synthase catalyzes the synthesis of cardiolipin by transferring a phosphatidyl group from a second CDP-diacylglycerol to PG. It requires a divalent metal cation cofactor.

Reactions among these elements:
1. Dihydroxyacetone phosphate + NADH => Glycerol 3-phosphate + NAD; enzyme: Glycerol-3-phosphate dehydrogenase [NAD(+)], cytoplasmic (GPD1)
2. Octanoyl-CoA + Glycerol 3-phosphate => Coenzyme A + LysoPA(8:0/0:0); enzyme: Glycerol-3-phosphate acyltransferase (GPAM)
3. LysoPA(8:0/0:0) + Tetradecanoyl-CoA  => Coenzyme A + PA(8:0/14:0); enzyme: 1-Acyl-sn-glycerol-3-phosphate acyltransferase epsilon

Proteins:
Glycerol-3-phosphate dehydrogenase [NAD(+)], cytoplasmic (GPD1, P21695); 1-Acyl-sn-glycerol-3-phosphate acyltransferase epsilon (AGPAT5, Q9NUQ2); Phosphatidate cytidylyltransferase 2 (CDS2, O95674); CDP-diacylglycerol--glycerol-3-phosphate 3-phosphatidyltransferase, mitochondrial (PGS1, Q32NB8); Phosphatidylglycerophosphatase and protein-tyrosine phosphatase 1 (PTPMT1, Q8WUK0); Cardiolipin synthase (CRLS1, Q9UJA2); Glycerol-3-phosphate acyltransferase

Genes in the diagram:
GPAM

Metabolites:
CDP-DG(i-14:0/i-22:0); Coenzyme A; Cytidine monophosphate; Cytidine triphosphate; Dihydroxyacetone phosphate; Glycerol 3-phosphate; Hydrogen Ion; LysoPA(8:0/0:0); NAD; NADH; Octanoyl-CoA; PA(8:0/14:0); PG(16:0/16:0); Phosphate; Pyrophosphate; Tetradecanoyl-CoA ; Water

References:
PMID 16678169, PMID 21173190, PMID 22409430, PMID 16460752, PMID 24549054, PMID 7772607, PMID 14702039, PMID 17974005